Cardiolipin Biosynthesis CL(14:0/i-17:0/18:2(9Z,11Z)/i-24:0) (SMP0203840)

Organism: Homo sapiens
Category: Metabolite Pathway / Metabolic

Summary:
Cardiolipin (CL) is an important component of the inner mitochondrial membrane where it constitutes about 20% of the total lipid composition. It is essential for the optimal function of numerous enzymes that are involved in mitochondrial energy metabolism (Wikipedia). Cardiolipin biosynthesis occurs mainly in the mitochondria, but there also exists an alternative synthesis route for CDP-diacylglycerol that takes place in the endoplasmic reticulum. This second route may supplement this pathway. All membrane-localized enzymes are coloured dark green in the image. First, dihydroxyacetone phosphate (or glycerone phosphate) from glycolysis is used by the cytosolic enzyme glycerol-3-phosphate dehydrogenase [NAD(+)] to synthesize sn-glycerol 3-phosphate. Second, the mitochondrial outer membrane enzyme glycerol-3-phosphate acyltransferase esterifies an acyl-group to the sn-1 position of sn-glycerol 3-phosphate to form 1-acyl-sn-glycerol 3-phosphate (lysophosphatidic acid or LPA). Third, the enzyme 1-acyl-sn-glycerol-3-phosphate acyltransferase converts LPA into phosphatidic acid (PA or 1,2-diacyl-sn-glycerol 3-phosphate) by esterifying an acyl-group to the sn-2 position of the glycerol backbone. PA is then transferred to the inner mitochondrial membrane to continue cardiolipin synthesis. Fourth, magnesium-dependent phosphatidate cytidylyltransferase catalyzes the conversion of PA into CDP-diacylglycerol. Fifth, CDP-diacylglycerol--glycerol-3-phosphate 3-phosphatidyltransferase synthesizes phosphatidylglycerophosphate (PGP). Sixth, phosphatidylglycerophosphatase and protein-tyrosine phosphatase dephosphorylates PGP to form phosphatidylglycerol (PG). Last, cardiolipin synthase catalyzes the synthesis of cardiolipin by transferring a phosphatidyl group from a second CDP-diacylglycerol to PG. It requires a divalent metal cation cofactor.

Reactions among these elements:
1. Dihydroxyacetone phosphate + NADH => Glycerol 3-phosphate + NAD; catalyst: Glycerol-3-phosphate dehydrogenase [NAD(+)], cytoplasmic (GPD1)
2. Tetradecanoyl-CoA  + Glycerol 3-phosphate => Coenzyme A + LysoPA(14:0/0:0); catalyst: Glycerol-3-phosphate acyltransferase (GPAM), glycerol-3-phosphate acyltransferase

Proteins:
Glycerol-3-phosphate dehydrogenase [NAD(+)], cytoplasmic (GPD1, P21695); 1-Acyl-sn-glycerol-3-phosphate acyltransferase epsilon (AGPAT5, Q9NUQ2); Phosphatidate cytidylyltransferase 2 (CDS2, O95674); CDP-diacylglycerol--glycerol-3-phosphate 3-phosphatidyltransferase, mitochondrial (PGS1, Q32NB8); Phosphatidylglycerophosphatase and protein-tyrosine phosphatase 1 (PTPMT1, Q8WUK0); Cardiolipin synthase (CRLS1, Q9UJA2); Glycerol-3-phosphate acyltransferase

Genes in the diagram:
GPAM

Metabolites:
CDP-DG(18:2(9Z,11Z)/i-24:0); Coenzyme A; Cytidine monophosphate; Cytidine triphosphate; Dihydroxyacetone phosphate; Glycerol 3-phosphate; Hydrogen Ion; Isoheptadecanoyl-CoA; LysoPA(14:0/0:0); NAD; NADH; PA(14:0/i-17:0); PG(16:0/16:0); Phosphate; Pyrophosphate; Tetradecanoyl-CoA ; Water

References:
PMID 16678169, PMID 21173190, PMID 22409430, PMID 16460752, PMID 24549054, PMID 7772607, PMID 14702039, PMID 17974005